One subsystem of GCA_000828055.2 (dienerlab/2026_strain_course), a genome-scale metabolic model of an organism or community that the file does not name: 3 reactions and 1 gene.

- UDP-glucose <=> UDP-galactose in the cytosol. UDPglucose 4-epimerase (EC 5.1.3.2), encoded by CP010523_2_3612.
- UDP-N-acetylglucosamine <=> UDP-N-acetyl-D-galactosamine in the cytosol. UDP-N-acetyl-D-glucosamine 4-epimerase (EC 5.1.3.2), encoded by CP010523_2_3612.
- dTDPglucose <=> dTDP-galactose in the cytosol. dTDPglucose 4-epimerase (EC 5.1.3.2), encoded by CP010523_2_3612.

Subsystem: mycolyl-arabinogalactan-peptidoglycan complex biosynthesis